One subsystem of Lactobacillus_reuteri_MM4_1A_ (opencobra/cobratoolbox), a genome-scale metabolic model of Limosilactobacillus reuteri MM4-1A: 41 reactions and 21 genes.

1. D-alanine-polyphosphoribitol ligase
   45 ATP + 45 D-alanine + Prenol-45n teichoic acid → 45 Water + 45 AMP + 45 Diphosphate + Prenol-45n teichoic acid-alanine substituted  (cytosol)
   Genes: 548485.3.peg.1822 and 548485.3.peg.1823 and 548485.3.peg.1824 and 548485.3.peg.1825

2. glucosamine-1-phosphate N-acetyltransferase, EC 2.3.1.157, 2.3.1.4
   Acetyl-CoA + D-Glucosamine 1-phosphate → proton + Coenzyme A + N-Acetyl-D-glucosamine 1-phosphate  (cytosol)
   Genes: 548485.3.peg.1407

3. glutamine synthetase (uaaAgld), EC 6.3.1.2
   ATP + Ammonium + Undecaprenyl-diphospho-N-acetylmuramoyl-(N-acetylglucosamine)-L-alanyl-D-glutamyl-L-lysyl-D-alanyl-D-alanine → proton + hydrogenphosphate + ADP + Undecaprenyl-diphospho-N-acetylmuramoyl-(N-acetylglucosamine)-L-alanyl-D-glutaminyl-L-lysyl-D-alanyl-D-alanine  (cytosol)
   Genes: 548485.3.peg.1484

4. Hexadecanoyl(palmitoyl)-glycerol-3-phosphate O-acyltransferase
   fa6coa,Iso-C16:0 CoA Isohexadecanoyl-CoA + Glycerol 3-phosphate ⇌ Coenzyme A + 1-hexadecanoyl-sn-glycerol 3-phosphate  (cytosol)
   Genes: 548485.3.peg.1170 and 548485.3.peg.1527

5. phosphoglucosamine mutase, EC 5.4.2.10
   D-Glucosamine 1-phosphate ⇌ D-Glucosamine 6-phosphate  (cytosol)
   Genes: 548485.3.peg.1655 or 548485.3.peg.587

6. Polyglycerol-phosphate alpha-glucosyltransferase
   Prenol-45n teichoic acid + 45 UDPglucose ⇌ 45 proton + 45 UDP + Prenol-45n teichoic acid-glucose substituted  (cytosol)
   Genes: 548485.3.peg.260 and 548485.3.peg.261

7. Stearoyl-glycerol-3-phosphate O-acyltransferase
   Stearoyl-CoA (n-C18:0CoA) + Glycerol 3-phosphate → Coenzyme A + 1-octadecanoyl-sn-glycerol 3-phosphate  (cytosol)
   Genes: 548485.3.peg.1170 and 548485.3.peg.1527

8. Tetradecanoyl-CoA(myristoyl)-glycerol-3-phosphate O-acyltransferase
   Tetradecanoyl-CoA (n-C14:0CoA) + Glycerol 3-phosphate ⇌ Coenzyme A + 1-tetradecanoyl-sn-glycerol 3-phosphate  (cytosol)
   Genes: 548485.3.peg.1170 and 548485.3.peg.1527

9. Myristoyl-lipoteichoic acid synthesis n=24 linked glucose substituted
   24 UDPglucose + Myristoyllipoteichoic acid (n=24), linked, unsubstituted ⇌ 24 proton + 24 UDP + Myristoyllipoteichoic acid (n=24), linked, glucose substituted  (cytosol)
   Genes: 548485.3.peg.260 and 548485.3.peg.261

10. Palmitoyl-lipoteichoic acid synthesis n=24 linked glucose substituted
   24 UDPglucose + Palmitoyllipoteichoic acid (n=24), linked, unsubstituted ⇌ 24 proton + 24 UDP + Palmitoyllipoteichoic acid (n=24), linked, glucose substituted  (cytosol)
   Genes: 548485.3.peg.260 and 548485.3.peg.261

11. Stearoyl-lipoteichoic acsd synthesis n=24 linked glucose substituted
   24 UDPglucose + Stearoyllipoteichoic acid (n=24), linked, unsubstituted ⇌ 24 proton + 24 UDP + Stearoyllipoteichoic acid (n=24), linked, glucose substituted  (cytosol)
   Genes: 548485.3.peg.260 and 548485.3.peg.261

12. Anteisopentadecanoyl-lipoteichoic acid synthesis n=24 linked glucose substituted
   24 UDPglucose + Anteisopentadecanoyllipoteichoic acid (n=24), linked, unsubstituted ⇌ 24 proton + 24 UDP + Anteisopentadecanoyllipoteichoic acid (n=24), linked, glucose substituted  (cytosol)
   Genes: 548485.3.peg.260 and 548485.3.peg.261

13. Anteisoheptadecanoyl-lipoteichoic acid synthesis n=24 linked glucose substituted
   24 UDPglucose + Anteisoheptadecanoyllipoteichoic acid (n=24), linked, unsubstituted ⇌ 24 proton + 24 UDP + Anteisoheptadecanoyllipoteichoic acid (n=24), linked, glucose substituted  (cytosol)
   Genes: 548485.3.peg.260 and 548485.3.peg.261

14. Isotetradecanoyl-lipoteichoic acid synthesis n=24 linked glucose substituted
   24 UDPglucose + Isotetradecanoyllipoteichoic acid (n=24), linked, unsubstituted ⇌ 24 proton + 24 UDP + Isotetradecanoyllipoteichoic acid (n=24), linked, glucose substituted  (cytosol)
   Genes: 548485.3.peg.260 and 548485.3.peg.261

15. Isopentadecanoyl-lipoteichoic acid synthesis n=24 linked glucose substituted
   24 UDPglucose + Isopentadecanoyllipoteichoic acid (n=24), linked, unsubstituted ⇌ 24 proton + 24 UDP + Isopentadecanoyllipoteichoic acid (n=24), linked, glucose substituted  (cytosol)
   Genes: 548485.3.peg.260 and 548485.3.peg.261

16. Isohexadecanoyl-lipoteichoic acid synthesis n=24 linked glucose substituted
   24 UDPglucose + Isohexadecanoyllipoteichoic acid (n=24), linked, unsubstituted ⇌ 24 proton + 24 UDP + Isohexadecanoyllipoteichoic acid (n=24), linked, glucose substituted  (cytosol)
   Genes: 548485.3.peg.260 and 548485.3.peg.261

17. Isoheptadecanoyl-lipoteichoic acid synthesis n=24 linked glucose substituted
   24 UDPglucose + Isoheptadecanoyllipoteichoic acid (n=24), linked, unsubstituted ⇌ 24 proton + 24 UDP + Isoheptadecanoyllipoteichoic acid (n=24), linked, glucose substituted  (cytosol)
   Genes: 548485.3.peg.260 and 548485.3.peg.261

18. Myristoyl-lipoteichoic acid synthesis n=24 unlinked D-alanine substituted
   24 ATP + 24 D-alanine + Myristoyllipoteichoic acid (n=24), linked, unsubstituted → 24 Water + 24 AMP + 24 Diphosphate + Myristoyllipoteichoic acid (n=24), linked, D-alanine substituted  (cytosol)
   Genes: 548485.3.peg.1822

19. Palmitoyl-lipoteichoic acid synthesis n=24 unlinked D-alanine substituted
   24 ATP + 24 D-alanine + Palmitoyllipoteichoic acid (n=24), linked, unsubstituted → 24 Water + 24 AMP + 24 Diphosphate + Palmitoyllipoteichoic acid (n=24), linked, D-alanine substituted  (cytosol)
   Genes: 548485.3.peg.1822

20. Stearoyl-lipoteichoic acid synthesis n=24 unlinked D-alanine substituted
   24 ATP + 24 D-alanine + Stearoyllipoteichoic acid (n=24), linked, unsubstituted → 24 Water + 24 AMP + 24 Diphosphate + Stearoyllipoteichoic acid (n=24), linked, D-alanine substituted  (cytosol)
   Genes: 548485.3.peg.1822

21. Anteisopentadecanoyl-lipoteichoic acid synthesis n=24 unlinked D-alanine substituted
   24 ATP + 24 D-alanine + Anteisopentadecanoyllipoteichoic acid (n=24), linked, unsubstituted → 24 Water + 24 AMP + 24 Diphosphate + Anteisopentadecanoyllipoteichoic acid (n=24), linked, D-alanine substituted  (cytosol)
   Genes: 548485.3.peg.1822

22. Anteisoheptadecanoyl-lipoteichoic acid synthesis n=24 unlinked D-alanine substituted
   24 ATP + 24 D-alanine + Anteisoheptadecanoyllipoteichoic acid (n=24), linked, unsubstituted → 24 Water + 24 AMP + 24 Diphosphate + Anteisoheptadecanoyllipoteichoic acid (n=24), linked, D-alanine substituted  (cytosol)
   Genes: 548485.3.peg.1822

23. Isotetradecanoyl-lipoteichoic acid synthesis n=24 unlinked D-alanine substituted
   24 ATP + 24 D-alanine + Isotetradecanoyllipoteichoic acid (n=24), linked, unsubstituted → 24 Water + 24 AMP + 24 Diphosphate + Isotetradecanoyllipoteichoic acid (n=24), linked, D-alanine substituted  (cytosol)
   Genes: 548485.3.peg.1822

24. Isopentadecanoyl-lipoteichoic acid synthesis n=24 unlinked D-alanine substituted
   24 ATP + 24 D-alanine + Isopentadecanoyllipoteichoic acid (n=24), linked, unsubstituted → 24 Water + 24 AMP + 24 Diphosphate + Isopentadecanoyllipoteichoic acid (n=24), linked, D-alanine substituted  (cytosol)
   Genes: 548485.3.peg.1822

25. Isohexadecanoyl-lipoteichoic acid synthesis n=24 unlinked D-alanine substituted
   24 ATP + 24 D-alanine + Isohexadecanoyllipoteichoic acid (n=24), linked, unsubstituted → 24 Water + 24 AMP + 24 Diphosphate + Isohexadecanoyllipoteichoic acid (n=24), linked, D-alanine substituted  (cytosol)
   Genes: 548485.3.peg.1822

26. Isoheptadecanoyl-lipoteichoic acid synthesis n=24 unlinked D-alanine substituted
   24 ATP + 24 D-alanine + Isoheptadecanoyllipoteichoic acid (n=24), linked, unsubstituted → 24 Water + 24 AMP + 24 Diphosphate + Isoheptadecanoyllipoteichoic acid (n=24), linked, D-alanine substituted  (cytosol)
   Genes: 548485.3.peg.1822

27. UDP-N-acetylenolpyruvoylglucosamine reductase, EC 1.3.1.98
   proton + Nicotinamide adenine dinucleotide phosphate - reduced + UDP-N-acetyl-3-O-(1-carboxyvinyl)-D-glucosamine → Nicotinamide adenine dinucleotide phosphate + UDP-N-acetylmuramate  (cytosol)
   Genes: 548485.3.peg.581

28. UDP-N-acetylmuramoyl-L-alanine synthetase, EC 6.3.2.8
   ATP + L-alanine + UDP-N-acetylmuramate → proton + hydrogenphosphate + ADP + UDP-N-acetylmuramoyl-L-alanine  (cytosol)
   Genes: 548485.3.peg.1435

29. UDP-N-acetylmuramoyl-L-alanyl-D-glutamate synthetase, EC 6.3.2.9
   ATP + D-Glutamate + UDP-N-acetylmuramoyl-L-alanine → proton + hydrogenphosphate + ADP + UDP-N-acetylmuramoyl-L-alanyl-D-glutamate  (cytosol)
   Genes: 548485.3.peg.983

30. UDP-N-acetylmuramoyl-L-alanyl-D-glutamyl-meso-2,6-diaminopimelate synthetase, EC 6.3.2.13
   meso-2,6-Diaminoheptanedioate + ATP + UDP-N-acetylmuramoyl-L-alanyl-D-glutamate → proton + hydrogenphosphate + ADP + UDP-N-acetylmuramoyl-L-alanyl-D-gamma-glutamyl-meso-2,6-diaminopimelate  (cytosol)

31. UDP-N-acetylmuramoyl-L-alanyl-D-glutamyl-meso-2,6-diaminopimeloyl-D-alanyl-D-alanine synthetase, EC 6.3.2.10
   ATP + D-Alanyl-D-alanine + UDP-N-acetylmuramoyl-L-alanyl-D-gamma-glutamyl-meso-2,6-diaminopimelate → proton + hydrogenphosphate + ADP + UDP-N-acetylmuramoyl-L-alanyl-D-glutamyl-meso-2,6-diaminopimeloyl-D-alanyl-D-alanine  (cytosol)
   Genes: 548485.3.peg.1427

32. phospho-N-acetylmuramoyl-pentapeptide-transferase (meso-2,6-diaminopimelate), EC 2.7.8.13
   Undecaprenyl phosphate + UDP-N-acetylmuramoyl-L-alanyl-D-glutamyl-meso-2,6-diaminopimeloyl-D-alanyl-D-alanine → UMP + Undecaprenyl-diphospho-N-acetylmuramoyl-L-alanyl-D-glutamyl-meso-2,6-diaminopimeloyl-D-alanyl-D-alanine  (cytosol)
   Genes: 548485.3.peg.982

33. UDP-N-acetylglucosamine-N-acetylmuramyl-(pentapeptide)pyrophosphoryl-undecaprenol N-acetylglucosamine transferase, EC 2.4.1.227
   Undecaprenyl-diphospho-N-acetylmuramoyl-L-alanyl-D-glutamyl-meso-2,6-diaminopimeloyl-D-alanyl-D-alanine + UDP-N-acetyl-alpha-D-glucosamine(2-) → proton + UDP + Undecaprenyl-diphospho-N-acetylmuramoyl-(N-acetylglucosamine)-L-ala-D-glu-meso-2,6-diaminopimeloyl-D-ala-D-ala  (cytosol)
   Genes: 548485.3.peg.984

34. glutamine synthetase (uaagmda), EC 6.3.1.2
   ATP + Ammonium + Undecaprenyl-diphospho-N-acetylmuramoyl-(N-acetylglucosamine)-L-ala-D-glu-meso-2,6-diaminopimeloyl-D-ala-D-ala → proton + hydrogenphosphate + ADP + Undecaprenyl-diphospho-N-acetylmuramoyl-(N-acetylglucosamine)-L-alanyl-D-glutaminyl-meso-2,6-diaminopimeloyl-D-alanyl-D-alanine  (cytosol)
   Genes: 548485.3.peg.1484

35. Peptidoglycan subunit synthesis
   proton + Undecaprenyl-diphospho-N-acetylmuramoyl-(N-acetylglucosamine)-L-ala-D-glu-meso-2,6-diaminopimeloyl-D-ala-D-ala + Peptidoglycan polymer (n-1 subunits) → carbon dioxide + Undecaprenyl diphosphate + Peptidoglycan polymer (n subunits)  (cytosol)
   Genes: 548485.3.peg.1263 or 548485.3.peg.1598

36. undecaprenyl-diphosphatase
   Water + Undecaprenyl diphosphate → proton + hydrogenphosphate + Undecaprenyl phosphate  (cytosol)

37. phospho-N-acetylmuramoyl-pentapeptide-transferase (gamma-glutamate), EC 2.7.8.13
   UDP-N-acetylmuramoyl-L-alanyl-gamma-D-glutamyl-L-lysyl-D-alanyl-D-alanine + Undecaprenyl phosphate → UMP + Undecaprenyl-diphospho-N-acetylmuramoyl-L-alanyl-gamma-D-glutamyl-L-lysyl-D-alanyl-D-alanine  (cytosol)
   Genes: 548485.3.peg.982

38. UDP-N-acetylglucosamine-N-acetylmuramyl-(pentapeptide)pyrophosphoryl-undecaprenol N-acetylglucosamine transferase, EC 2.4.1.227
   Undecaprenyl-diphospho-N-acetylmuramoyl-L-alanyl-gamma-D-glutamyl-L-lysyl-D-alanyl-D-alanine + UDP-N-acetyl-alpha-D-glucosamine(2-) → proton + UDP + Undecaprenyl-diphospho-N-acetylmuramoyl-(N-acetylglucosamine)-L-alanyl-gamma-D-glutamyl-L-lysyl-D-alanyl-D-alanine  (cytosol)
   Genes: 548485.3.peg.984

39. glutamine synthetase (uaaGgla), EC 6.3.1.2, 6.3.5.-
   ATP + Ammonium + Undecaprenyl-diphospho-N-acetylmuramoyl-(N-acetylglucosamine)-L-alanyl-gamma-D-glutamyl-L-lysyl-D-alanyl-D-alanine → proton + hydrogenphosphate + ADP + Undecaprenyl-diphospho-N-acetylmuramoyl-(N-acetylglucosamine)-L-alanyl-D-isoglutaminyl-L-lysyl-D-alanyl-D-alanine  (cytosol)
   Genes: 548485.3.peg.1484

40. Undecaprenyl diphosphate synthase, EC 2.5.1, 2.5.1.31, 2.5.1.
   8 Isopentenyl diphosphate + Farnesyl diphosphate → 8 Diphosphate + Undecaprenyl diphosphate  (cytosol)

41. URFGTT, EC 2.1.1.163, 2.1.1.201
   S-Adenosyl-L-methionine + 2-Octaprenyl-6-methoxy-1,4-benzoquinone → proton + S-Adenosyl-L-homocysteine + 2-Octaprenyl-3-methyl-6-methoxy-1,4-benzoquinone  (cytosol)
   Genes: 548485.3.peg.919

Genes: 548485.3.peg.1822, 548485.3.peg.1823, 548485.3.peg.1824, 548485.3.peg.1825, 548485.3.peg.1407, 548485.3.peg.1484, 548485.3.peg.1170, 548485.3.peg.1527, 548485.3.peg.982, 548485.3.peg.1263, 548485.3.peg.1598, 548485.3.peg.1655, 548485.3.peg.587, 548485.3.peg.260, 548485.3.peg.261, 548485.3.peg.984, 548485.3.peg.983, 548485.3.peg.1435, 548485.3.peg.581, 548485.3.peg.1427, 548485.3.peg.919

Subsystem: Cell wall biosynthesis